Glycolysis/gluconeogenesis in Acinetobacter baumannii AB 909 02 7
Subsystem of AGORA2 Acinetobacter baumannii AB 909 02 7, a genome-scale metabolic model of Acinetobacter baumannii AB 909 02 7, version 2.01. It holds 25 reactions and 34 genes.

1. alcohol dehydrogenase (ethanol) (ALCD2x), EC 1.1.1.1, 1.1.1.71
   Ethanol + Nicotinamide adenine dinucleotide ⇌ Acetaldehyde + proton + Nicotinamide adenine dinucleotide - reduced  (cytosol)
   Genes: B766_RS0112300 or B766_RS0112580 or B766_RS0101695 or B766_RS0100145

2. Aldehyde Dehydrogenase (Acetaldehyde, NAD) (ALDD2x), EC 1.2.1.3, 1.2.1.5
   Acetaldehyde + Water + Nicotinamide adenine dinucleotide → Acetate + 2 proton + Nicotinamide adenine dinucleotide - reduced  (cytosol)
   Genes: B766_RS0111440 or B766_RS0112285 or B766_RS0114215 or B766_RS0115350 or B766_RS0115545 or B766_RS0105840 or B766_RS0114965

3. Acetyl Coenzyme A Synthetase (ACS), EC 6.2.1.1
   Acetate + ATP + Coenzyme A → Acetyl-CoA + AMP + Diphosphate  (cytosol)
   Genes: B766_RS0108930

4. pyruvate dehydrogenase (dihydrolipoamide) reversible (PDHbr), EC 2.3.1.12
   S-Acetyldihydrolipoamide + Coenzyme A ⇌ Acetyl-CoA + dihydrolipoamide  (cytosol)
   Genes: B766_RS0100835 or B766_RS0118630

5. pyruvate dehydrogenase (dihydrolipoamide dehydrogenase) (PDHc), EC 1.8.1.4
   dihydrolipoamide + Nicotinamide adenine dinucleotide → proton + lipoamide + Nicotinamide adenine dinucleotide - reduced  (cytosol)
   Genes: B766_RS0102440 or B766_RS0100060 or B766_RS0118635

6. Thiamin diphosphate carboxylase (THMPPC)
   Acetaldehyde + Thiamine diphosphate ⇌ Hydroxy ethyl Thiamin diphosphate  (cytosol)
   Genes: B766_RS0115535

7. aldehyde dehydrogenase D glyceraldehyde NAD (ALDD8x)
   D-Glyceraldehyde + Water + Nicotinamide adenine dinucleotide → D-glycerate + 2 proton + Nicotinamide adenine dinucleotide - reduced  (cytosol)
   Genes: B766_RS0114215 or B766_RS0115350 or B766_RS0112285 or B766_RS0111440 or B766_RS0114965 or B766_RS0115545 or B766_RS0105840

8. Enolase (ENO), EC 4.2.1.11
   D-Glycerate 2-phosphate ⇌ Water + Phosphoenolpyruvate  (cytosol)
   Genes: 1221270.3.2566_3.peg

9. Pyruvate Kinase (PYK), EC 2.7.1.40
   ADP + proton + Phosphoenolpyruvate → ATP + Pyruvate  (cytosol)

10. L-Lactate Dehydrogenase (LDH_L), EC 1.1.1.27
   L-lactate + Nicotinamide adenine dinucleotide ⇌ proton + Nicotinamide adenine dinucleotide - reduced + Pyruvate  (cytosol)
   Genes: B766_RS0111915

11. phosphoenolpyruvate synthase (PPS), EC 2.7.9.2
   ATP + Water + Pyruvate → AMP + 2 proton + Phosphoenolpyruvate + hydrogenphosphate  (cytosol)
   Genes: B766_RS0116725

12. fructose-1-phosphate kinase (FRUK), EC 2.7.1.56
   ATP + D-Fructose 1-phosphate → ADP + D-Fructose 1,6-bisphosphate + proton  (cytosol)
   Genes: B766_RS0113000 and unknown gene

13. Fructose-Bisphosphate Aldolase (FBA), EC 4.1.2.13
   D-Fructose 1,6-bisphosphate ⇌ Dihydroxyacetone phosphate + Glyceraldehyde 3-phosphate  (cytosol)
   Genes: 1221270.3.3481_5.peg

14. Triose-Phosphate Isomerase (TPI), EC 5.3.1.1
   Dihydroxyacetone phosphate ⇌ Glyceraldehyde 3-phosphate  (cytosol)
   Genes: 1221270.3.1379_45.peg

15. Glyceraldehyde-3-Phosphate Dehydrogenase (GAPD), EC 1.2.1.12, 1.2.1.59
   Glyceraldehyde 3-phosphate + Nicotinamide adenine dinucleotide + hydrogenphosphate ⇌ 3-Phospho-D-glyceroyl phosphate + proton + Nicotinamide adenine dinucleotide - reduced  (cytosol)
   Genes: 1221270.3.274_11.peg or 1221270.3.855_13.peg

16. D-Glyceraldehyde-3-phosphate:NADP+ oxidoreductase(phosphorylating) (GAPD_NADP), EC 1.2.1.13, 1.2.1.59
   Glyceraldehyde 3-phosphate + Nicotinamide adenine dinucleotide phosphate + hydrogenphosphate ⇌ 3-Phospho-D-glyceroyl phosphate + proton + Nicotinamide adenine dinucleotide phosphate - reduced  (cytosol)
   Genes: 1221270.3.2029_15.peg or 1221270.3.855_13.peg

17. Phosphoglycerate Kinase (PGK), EC 2.7.2.3
   3-Phospho-D-glycerate + ATP ⇌ 3-Phospho-D-glyceroyl phosphate + ADP  (cytosol)
   Genes: 1221270.3.3479_30.peg

18. Fructose-Bisphosphatase (FBP), EC 3.1.3.11
   D-Fructose 1,6-bisphosphate + Water → D-Fructose 6-phosphate + hydrogenphosphate  (cytosol)
   Genes: 1221270.3.1969_8.peg

19. beta-D-Glucose 6-phosphate ketol-isomerase (G6PI3), EC 5.3.1.9
   beta-D-glucose 6-phosphate ⇌ D-Fructose 6-phosphate  (cytosol)
   Genes: B766_RS0102155

20. Glucose-6-Phosphate Isomerase (PGI), EC 5.3.1.9
   D-Glucose 6-phosphate ⇌ D-Fructose 6-phosphate  (cytosol)
   Genes: 1221270.3.414_27.peg

21. Phosphoenolpyruvate Carboxykinase (GTP) (PEPCK), EC 4.1.1.32
   GTP + Oxaloacetate → Carbon dioxide + GDP + Phosphoenolpyruvate  (cytosol)
   Genes: 1221270.3.99_21.peg

22. Phosphofructokinase (PFK_2), EC 2.7.1.11
   ATP + D-Tagatose 6-phosphate → ADP + proton + D-Tagatose 1,6-biphosphate  (cytosol)
   Genes: unknown gene and B766_RS0113000

23. Phosphoglycerate Mutase (PGM), EC 5.4.2.1, 5.4.2.11, 5.4.2.12
   D-Glycerate 2-phosphate ⇌ 3-Phospho-D-glycerate  (cytosol)
   Genes: 1221270.3.1466_34.peg

24. Phosphoglucomutase (PGMT), EC 5.4.2.2, 5.4.2.5, 5.4.2.8
   D-Glucose 1-phosphate ⇌ D-Glucose 6-phosphate  (cytosol)
   Genes: B766_RS0113735

25. alpha-D-Glucose 6-phosphate ketol-isomerase (G6PI), EC 5.3.1.9
   D-Glucose 6-phosphate ⇌ beta-D-glucose 6-phosphate  (cytosol)
   Genes: B766_RS0102155